Path2Models BMID000000141694: Butanoate metabolism
Organism: Methanoplanus petrolearius (strain DSM 11571 / OCM 486 / SEBR 4847)
12 reactions and 29 genes.
The model assigns no subsystems; reactions are grouped by the KEGG pathway of their KEGG reaction, so a group may be only a fragment of its pathway. Arrows are two-way because the pipeline did not curate directions.

1. acetyl-CoA:acetoacetyl-CoA C-acetyltransferase (thioester-hydrolysing, carboxymethyl-forming) (MNXR2982_i), EC 2.3.3.10, 4.1.3.5
   H(+) + CoA + (3S)-3-hydroxy-3-methylglutaryl-CoA(5-) <=> acetoacetyl-CoA(4-) + H2O + acetyl-CoA(4-)  (intracellular)
   Genes: MPET_RS02800 [Mpet_0552]

2. Acetyl-CoA:acetyl-CoA C-acetyltransferase (MNXR341_i), EC 2.3.1.16, 2.3.1.9
   CoA + acetoacetyl-CoA(4-) <=> 2 acetyl-CoA(4-)  (intracellular)
   Genes: MPET_RS02795 [Mpet_0551]

3. pyruvate:ferredoxin 2-oxidoreductase (CoA-acetylating) (MNXR56605_i), EC 1.2.7.-, 1.2.7.1
   H(+) + CO(2) + reduced ferredoxin + acetyl-CoA(4-) <=> CoA + oxidized ferredoxin + pyruvate  (intracellular)
   Genes: MPET_RS02880 [Mpet_0568] or porA [Mpet_0569] or MPET_RS02890 [Mpet_0570] or MPET_RS02895 [Mpet_0571] or MPET_RS13435 [Mpet_2663] or porD [Mpet_2664] or MPET_RS13445 [Mpet_2665] or MPET_RS13450 [Mpet_2666] or MPET_RS13115 [Mpet_2599] or MetaCyc_GHOF_580_MONOMER or MetaCyc_GHOF_581_MONOMER or MetaCyc_GHOF_2319_MONOMER or MetaCyc_GHOF_2720_MONOMER or MetaCyc_GHOF_2721_MONOMER or MetaCyc_GHOF_2739_MONOMER

4. pyruvate:pyruvate acetaldehydetransferase (decarboxylating) (MNXR392_i), EC 2.2.1.6, 4.1.3.18
   H(+) + 2 pyruvate <=> CO(2) + 2-acetyllactate  (intracellular)
   Genes: ilvB [Mpet_0412] or ilvN [Mpet_0413] or MPET_RS06955 [Mpet_1370] or MetaCyc_GHOF_422_MONOMER or MetaCyc_GHOF_421_MONOMER

5. 2-Acetolactate carboxy-lyase (MNXR391_i), EC 4.1.1.5
   H(+) + 2-acetyllactate <=> CO(2) + (R)-acetoin  (intracellular)
   Genes: budA [Mpet_1271] or MetaCyc_GHOF_1299_MONOMER

6. L-glutamate 1-carboxy-lyase (4-aminobutanoate-forming) (MNXR31600_i), EC 4.1.1.15, 4.1.1.19
   H(+) + L-glutamate <=> CO(2) + 4-aminobutanoate  (intracellular)
   Genes: gad [Mpet_2428] or MetaCyc_GHOF_2484_MONOMER

7. Acetyl-CoA:formate C-acetyltransferase (MNXR4175_i), EC 1.97.1.4, 2.3.1.54
   CoA + pyruvate <=> acetyl-CoA(4-) + formate  (intracellular)
   Genes: MPET_RS02880 [Mpet_0568] or porA [Mpet_0569] or MPET_RS02890 [Mpet_0570] or MPET_RS02895 [Mpet_0571] or MPET_RS13115 [Mpet_2599] or MPET_RS13435 [Mpet_2663] or porD [Mpet_2664] or MPET_RS13445 [Mpet_2665] or MPET_RS13450 [Mpet_2666]

8. Butanoyl-CoA:acetate CoA-transferase (MNXR980_i), EC 2.8.3.8
   acetyl-CoA(4-) + butyrate <=> butanoyl-CoA + acetate  (intracellular)

9. Succinate-semialdehyde:NAD+ oxidoreductase (MNXR4909_i), EC 1.2.1.16, 1.2.1.24
   2 H(+) + NADH(2-) + succinate(2-) <=> 4-oxobutanoate + H2O + NAD(+)  (intracellular)
   Genes: MPET_RS12940 [Mpet_2565]

10. Succinate-semialdehyde:NADP+ oxidoreductase (MNXR4910_i), EC 1.2.1.16, 1.2.1.79
   2 H(+) + succinate(2-) + NADPH <=> 4-oxobutanoate + H2O + NADP(+)  (intracellular)
   Genes: MPET_RS12940 [Mpet_2565]

11. Succinate:ubiquinone oxidoreductase (MNXR35686_i), EC 1.3.5.1
   succinate(2-) + Ubiquinone <=> Ubiquinol + fumarate(2-)  (intracellular)
   Genes: tfrB [Mpet_2648] or tfrA [Mpet_2649]

12. (3R)-3-Hydroxybutanoyl-CoA hydro-lyase (MNXR154_i), EC 1.1.1.36, 4.2.1.55
   H2O + crotonoyl-CoA(4-) <=> (R)-3-hydroxybutanoyl-CoA(4-)  (intracellular)